One subsystem of EMBL GEMs Megasphaera paucivorans DSM 16981, a genome-scale metabolic model of Megasphaera paucivorans DSM 16981: 9 reactions and 7 genes.
The model file names no subsystems; reactions are grouped by the subsystem or pathway that their identifiers have in BiGG, VMH, KEGG or MetaCyc, so a group may be only a fragment of its pathway.

- Nicotinamide adenine dinucleotide phosphate - reduced + Folate → 7,8-Dihydrofolate + Nicotinamide adenine dinucleotide phosphate in the cytosol. Folate reductase (EC 1.5.1.3), encoded by WP_091647219.1.
- ATP + Formate + 5,6,7,8-Tetrahydrofolate → 10-Formyltetrahydrofolate + ADP + Phosphate in the cytosol. Formate-tetrahydrofolate ligase (EC 6.3.4.3), encoded by WP_091647166.1.
- H2O + 5,10-Methenyltetrahydrofolate ⇌ 10-Formyltetrahydrofolate + H+ in the cytosol. Methenyltetrahydrofolate cyclohydrolase (EC 3.5.4.9), encoded by WP_091647166.1 or WP_091647467.1 or WP_091649425.1.
- Glycolaldehyde + H2O + Nicotinamide adenine dinucleotide → Glycolate + 2 H+ + Nicotinamide adenine dinucleotide - reduced in the cytosol. Glycolaldehyde dehydrogenase (EC 1.2.1.21), no gene assigned.
- ATP + 2 Amino 4 hydroxy 6 hydroxymethyl 7 8 dihydropteridine → AMP + H+ + 2 Amino 4 hydroxy 6 hydroxymethyl 7 8 dihydropteridine diphosphate in the cytosol. 2-amino-4-hydroxy-6-hydroxymethyldihydropteridine diphosphokinase, no gene assigned.
- 4-Aminobenzoate + 2 Amino 4 hydroxy 6 hydroxymethyl 7 8 dihydropteridine diphosphate → Dihydropteroate + Diphosphate in the cytosol. Dihydropteroate synthase (EC 2.5.1.15), encoded by WP_091647133.1.
- 5,10-Methylenetetrahydrofolate + Nicotinamide adenine dinucleotide phosphate ⇌ 5,10-Methenyltetrahydrofolate + Nicotinamide adenine dinucleotide phosphate - reduced in the cytosol. Methylenetetrahydrofolate dehydrogenase (NADP) (EC 1.5.1.5), encoded by WP_091649425.1.
- 5,10-Methylenetetrahydrofolate + Nicotinamide adenine dinucleotide → 5,10-Methenyltetrahydrofolate + Nicotinamide adenine dinucleotide - reduced in the cytosol. Methylenetetrahydrofolate dehydrogenase  NAD (EC 1.5.1.15), encoded by WP_091652596.1.
- 2 H+ + 5,10-Methylenetetrahydrofolate + Nicotinamide adenine dinucleotide phosphate - reduced → 5-Methyltetrahydrofolate + Nicotinamide adenine dinucleotide phosphate in the cytosol. 5 10 methylenetetrahydrofolatereductase  NADPH (EC 1.5.1.20), encoded by WP_091650775.1.

Subsystem: Folate Metabolism